One subsystem of Published model iAC560, a genome-scale metabolic model of Leishmania major strain Friedlin: 5 reactions and 34 genes.
The model file names no subsystems; reactions are grouped by the subsystem or pathway that their identifiers have in BiGG, VMH, KEGG or MetaCyc, so a group may be only a fragment of its pathway.

1. ATP synthase, Acidocalcisome, EC 3.6.3.14
   ADP [acidocalcisome] + 3 H [cytosol] + Phosphate [acidocalcisome] → ATP [acidocalcisome] + H2O [acidocalcisome] + 2 H [acidocalcisome]
   Genes: (LmjF21.1340 [LmjF21_DOT_1340] and LmjF21.1790 [LmjF21_DOT_1790] and LmjF23.0130 [LmjF23_DOT_0130] and LmjF28.1160 [LmjF28_DOT_1160] and LmjF30.3660 [LmjF30_DOT_3660] and LmjF34.3670 [LmjF34_DOT_3670] and LmjF05.1140 [LmjF05_DOT_1140] and LmjF28.2430 [LmjF28_DOT_2430] and LmjF18.0560 [LmjF18_DOT_0560] and LmjF35.0700 [LmjF35_DOT_0700] and LmjF36.3100 [LmjF36_DOT_3100] and LmjF12.0520 [LmjF12_DOT_0520] and LmjF23.0340 [LmjF23_DOT_0340] and LmjF23.1510 [LmjF23_DOT_1510]) or (LmjF21.1340 [LmjF21_DOT_1340] and LmjF21.1800 [LmjF21_DOT_1800] and LmjF23.0130 [LmjF23_DOT_0130] and LmjF28.1160 [LmjF28_DOT_1160] and LmjF30.3660 [LmjF30_DOT_3660] and LmjF34.3670 [LmjF34_DOT_3670] and LmjF05.1140 [LmjF05_DOT_1140] and LmjF28.2430 [LmjF28_DOT_2430] and LmjF18.0560 [LmjF18_DOT_0560] and LmjF35.0700 [LmjF35_DOT_0700] and LmjF36.3100 [LmjF36_DOT_3100] and LmjF12.0520 [LmjF12_DOT_0520] and LmjF23.0340 [LmjF23_DOT_0340] and LmjF23.1510 [LmjF23_DOT_1510])

2. calcium transport via ABC system, EC 3.6.3, 3.6.3.8
   ATP [cytosol] + Calcium [extracellular_space] + H2O [cytosol] → ADP [cytosol] + Calcium [cytosol] + H [cytosol] + Phosphate [cytosol]
   Genes: LmjF04.0010 [LmjF04_DOT_0010]

3. fumarate reductase (NADH-dependent), mitochondrial, EC 1.3.5.1
   Fumarate + H + Nicotinamide adenine dinucleotide reduced → NAD+ + Succinate  (mitochondria)
   Genes: LmjF35.1190 [LmjF35_DOT_1190] or LmjF35.0830 [LmjF35_DOT_0830]

4. cytochrome c oxidase, mitochondrial ( 6 protons)
   4 Ferrocytochrome c [mitochondria] + 10 H [mitochondria] + O2 [mitochondria] → 4 Ferricytochrome c [mitochondria] + 2 H2O [mitochondria] + 6 H [cytosol]
   Genes: LmjF36.6995 [LmjF36_DOT_6995] and LmjF23.0370 [LmjF23_DOT_0370] and LmjF03.0100 [LmjF03_DOT_0100] and LmjF28.2680 [LmjF28_DOT_2680] and LmjF03.0740 [LmjF03_DOT_0740] and LmjF12.0670 [LmjF12_DOT_0670] and LmjF26.1710 [LmjF26_DOT_1710] and LmjF21.1710 [LmjF21_DOT_1710] and LmjF25.1130 [LmjF25_DOT_1130] and LmjF31.1570 [LmjF31_DOT_1570] and LmjF04.1130 [LmjF04_DOT_1130] and LmjF20.0840 [LmjF20_DOT_0840]

5. ubiquinol-6 cytochrome c reductase
   2 Ferricytochrome c [mitochondria] + 1.5 H [mitochondria] + Ubiquinol 6 [mitochondria] → 2 Ferrocytochrome c [mitochondria] + 3.5 H [cytosol] + Ubiquinone 6 [mitochondria]
   Genes: LmjF07.0060 [LmjF07_DOT_0060] and LmjF31.2580 [LmjF31_DOT_2580] and LmjF35.1380 [LmjF35_DOT_1380] and LmjF35.1540 [LmjF35_DOT_1540]

Subsystem: Oxidative Phosphorylation